AGORA2 Staphylococcus epidermidis VCU129: Fatty acid oxidation
Organism: Staphylococcus epidermidis VCU129
23 reactions and 20 genes.

reaction | equation | compartment | EC | gene rule | PMID
acetyl-CoA C-acyltransferase (butanoyl-CoA) (r) | Acetyl-CoA + Butanoyl-CoA <=> 3-Oxohexanoyl-CoA + CoA | cytosol | 2.3.1.16 | (SEVCU129_RS01265 or SEVCU129_RS04225) or (WP_002491728.1 or SEVCU129_RS04225 or WP_002491472.1 or SEVCU129_RS01265) | -
acetyl-CoA C-acyltransferase (hexanoyl-CoA) (r) | Acetyl-CoA + Hexanoyl-CoA (n-C6:0CoA) <=> 3-Oxooctanoyl-CoA + CoA | cytosol | 2.3.1.16 | SEVCU129_RS01265 or SEVCU129_RS04225 | -
acetyl-CoA C-acyltransferase (octanoyl-CoA) (r) | Acetyl-CoA + Octanoyl-CoA (n-C8:0CoA) <=> 3-Oxodecanoyl-CoA + CoA | cytosol | 2.3.1.16 | SEVCU129_RS04225 or SEVCU129_RS01265 | -
acetyl-CoA C-acyltransferase (decanoyl-CoA) (r) | Acetyl-CoA + Decanoyl-CoA (n-C10:0CoA) <=> 3-Oxododecanoyl-CoA + CoA | cytosol | 2.3.1.16 | SEVCU129_RS04225 or SEVCU129_RS01265 | -
acetyl-CoA C-acyltransferase (dodecanoyl-CoA) (r) | Acetyl-CoA + Dodecanoyl-CoA (n-C12:0CoA) <=> 3-Oxotetradecanoyl-CoA + CoA | cytosol | 2.3.1.16 | SEVCU129_RS04225 or SEVCU129_RS01265 | -
acetyl-CoA C-acyltransferase (tetradecanoyl-CoA) (r) | Acetyl-CoA + Tetradecanoyl-CoA (n-C14:0CoA) <=> 3-oxopalmitoyl-CoA(4-) + CoA | cytosol | 2.3.1.16 | SEVCU129_RS04225 or SEVCU129_RS01265 | -
O-Acylcarnitine acylhydrolase | H2O + O-Acylcarnitine <=> R total + L-Carnitine + H+ | cytosol | - | SEVCU129_RS03600 | -
Acetyl Coenzyme A Carboxylase | Acetyl-CoA + ATP + Bicarbonate => ADP + H+ + Malonyl-CoA + phosphate | cytosol | 6.4.1.2 | SEVCU129_RS08030 or SEVCU129_RS08025 | -
Malonyl Coenzyme A-Acp Transacylase | acyl carrier protein + Malonyl-CoA <=> CoA + Malonyl-[acyl-carrier protein] | cytosol | 2.3.1.85 | SEVCU129_RS05200 or WP_002491398.1 | -
Acetyl Coenzyme A Acp Transacylase | acyl carrier protein + Acetyl-CoA <=> Acetyl-ACP + CoA | cytosol | 2.3.1.38 | SEVCU129_RS01785 and SEVCU129_RS01780 | -
fatty-acid-CoA thioesterase (hexadecanoate) | H2O + Palmitoyl-CoA (n-C16:0CoA) => CoA + H+ + Hexadecanoate (n-C16:0) | cytosol | 3.1.2.2, 3.1.2.22 | WP_002476703.1 | -
fatty-acid-CoA thioesterase (octadecanoate) | H2O + Stearoyl-CoA (n-C18:0CoA) => CoA + H+ + octadecanoate (n-C18:0) | cytosol | 3.1.2.2 | WP_002476703.1 | -
fatty-acid-CoA thioesterase (octadecenoate) | H2O + Octadecenoyl-CoA (n-C18:1CoA) => CoA + H+ + octadecenoate (n-C18:1) | cytosol | - | WP_002476703.1 | -
(3S)-3-Hydroxyacyl-CoA:NAD+ oxidoreductase | (S)-3-Hydroxyacyl-CoA + NAD+ <=> 3-Oxoacyl-CoA + H+ + NADH | cytosol | - | WP_002487582.1 or SEVCU129_RS08525 or WP_032604368.1 or SEVCU129_RS06395 or SEVCU129_RS07720 | -
(S)-3-Hydroxybutanoyl-CoA:NADP+ oxidoreductase | 3-Hydroxybutanoyl-CoA + NADP+ <=> Acetoacetyl-CoA + 2 H+ + NADPH | cytosol | - | SEVCU129_RS07720 or WP_002485988.1 | -
Palmitoyl Coenzyme A Hydrolase | H2O + alpha-Linolenoyl-CoA => CoA + H+ + alpha-linolenate | cytosol | 3.1.2.2 | WP_002476703.1 | -
Palmitoyl Coenzyme A Hydrolase | H2O + timnodonyl coenzyme A => CoA + H+ + timnodonic acid C20:5, n-3 | cytosol | 3.1.2.2 | WP_002476703.1 | -
Palmitoyl Coenzyme A Hydrolase | cervonyl coenzyme A + H2O => CoA + cervonic acid, C22:6 n-3 + H+ | cytosol | 3.1.2.2 | WP_002476703.1 | -
Palmitoyl Coenzyme A Hydrolase | H2O + linoleic coenzyme A => CoA + H+ + linoleate | cytosol | 3.1.2.2 | WP_002476703.1 | -
Palmitoyl Coenzyme A Hydrolase | H2O + gamma-linolenoyl-CoA(4-) => CoA + H+ + gamma-linolenate | cytosol | 3.1.2.2 | WP_002476703.1 | -
Palmitoyl Coenzyme A Hydrolase | dihomo-gamma-linolenyl coenzyme A + H2O => CoA + dihomo-gamma-linolenic acid (n-6) + H+ | cytosol | 3.1.2.2 | WP_002476703.1 | -
Palmitoyl Coenzyme A Hydrolase | arachidonoyl-CoA(4-) + H2O => arachidonate + CoA + H+ | cytosol | 3.1.2.2 | WP_002476703.1 | -
Palmitoyl-CoA:retinol O-acyltransferase | O2 + Palmitoyl-CoA (n-C16:0CoA) + All-trans-Retinol => Retinyl Palmitate + CoA + H2O | cytosol | - | WP_002486803.1 or SEVCU129_RS04290 | -